KBase model GCF_000012545.1: Pentose phosphate pathway
Organism: Methanosphaera stadtmanae DSM 3091
5 reactions and 4 genes.
The model file names no subsystems; reactions are grouped by the subsystem or pathway that their identifiers have in BiGG, VMH, KEGG or MetaCyc, so a group may be only a fragment of its pathway.

- ribose-5-phosphate <=> D-Ribulose5-phosphate in the cytosol. D-ribose-5-phosphate aldose-ketose-isomerase (EC 5.3.1.6), encoded by rpiA [MSP_RS04925].
- Formaldehyde + D-Ribulose5-phosphate <=> D-arabino-6-Phospho-hex-3-ulose in the cytosol. D-arabino-hex-3-ulose-6-phosphate formaldehyde-lyase (D-ribulose-5-phosphate-forming) (EC 4.1.2.43), encoded by MSP_RS07460.
- ATP + 2-keto-3-deoxygluconate <=> ADP + H+ + 2-Keto-3-deoxy-6-phosphogluconate in the cytosol. ATP:2-dehydro-3-deoxy-D-gluconate 6-phosphotransferase (EC 2.7.1.178, 2.7.1.45), encoded by MSP_RS02685.
- ATP + ribose-5-phosphate <=> AMP + H+ + PRPP in the cytosol. ATP:D-ribose-5-phosphate diphosphotransferase (EC 2.7.6.1), encoded by MSP_RS06095.
- D-fructose-6-phosphate + D-Erythrose4-phosphate => Glyceraldehyde3-phosphate + Sedoheptulose7-phosphate in the cytosol. sedoheptulose-7-phosphate:D-glyceraldehyde-3-phosphate glyceronetransferase (EC 2.2.1.2), no gene assigned.